Pathway: Metabolic pathways - Sinorhizobium fredii HH103 (part 9 of 10)
KEGG pathway sfh01100
Organism: Sinorhizobium fredii HH103 (Prokaryotes > Bacteria > Alphaproteobacteria > Sinorhizobium)
The steps and any description are KEGG's general ones. This genome's genes are matched to them by orthology.

[Further reactions]
* 2-Dehydro-3-deoxy-D-gluconate <=> (4S)-4,6-Dihydroxy-2,5-dioxohexanoate. 2-Dehydro-3-deoxy-D-gluconate + NAD+ <=> (4S)-4,6-Dihydroxy-2,5-dioxohexanoate + NADH + H+ (R01542, EC 1.1.1.127). Catalysed by 2-dehydro-3-deoxy-D-gluconate 5-dehydrogenase: kduD (SFHH103_05451).
* O-Phospho-L-serine <=> L-Cysteine. O-Phospho-L-serine + Hydrogen sulfide <=> L-Cysteine + Orthophosphate (R07274, EC 2.5.1.47). Catalysed by cysteine synthase: cysK2, cysK1.
* Thymine <=> Thymidine. Thymidine + Orthophosphate <=> Thymine + 2-Deoxy-D-ribose 1-phosphate (R01570, EC 2.4.2.4). Catalysed by thymidine phosphorylase: deoA (SFHH103_03628).
* Thymidine <=> dTMP. ATP + Thymidine <=> ADP + dTMP (R01567, EC 2.7.1.21). Catalysed by thymidine kinase: tdk (SFHH103_02234).
* dTTP <=> dTMP. dTTP + H2O <=> dTMP + Diphosphate (R11323, EC 3.6.1.9, 3.6.1.-). Catalysed by nucleoside triphosphate diphosphatase: mazG; nucleoside triphosphate pyrophosphatase: maf, SFHH103_03500.
* Thymidine <=> dTMP. dTMP + H2O <=> Thymidine + Orthophosphate (R01569, EC 3.1.3.5, 3.1.3.89). Catalysed by 5'/3'-nucleotidase: surE; 5'-nucleotidase: SFHH103_00785; 5'-nucleotidase / UDP-sugar diphosphatase: SFHH103_02859.
* 7,8-Diaminononanoate <=> 8-Amino-7-(carboxyamino)nonanoate. 7,8-Diaminononanoate + CO2 <=> 8-Amino-7-(carboxyamino)nonanoate (R12933, EC 6.3.3.3). Catalysed by dethiobiotin synthetase: bioD.
* 3-Hydroxypimeloyl-CoA <=> 3-Oxopimeloyl-CoA. 3-Hydroxypimeloyl-CoA + NAD+ <=> 3-Oxopimeloyl-CoA + NADH + H+ (R05305, EC 1.1.1.35). Catalysed by 3-hydroxyacyl-CoA dehydrogenase / enoyl-CoA hydratase / 3-hydroxybutyryl-CoA epimerase: fadb1; 3-hydroxyacyl-CoA dehydrogenase: pimF.
* Biotin <=> Biotinyl-5'-AMP. ATP + Biotin <=> Diphosphate + Biotinyl-5'-AMP (R01074, EC 6.3.4.15). Catalysed by BirA family transcriptional regulator, biotin operon repressor / biotin---[acetyl-CoA-carboxylase] ligase: birA (SFHH103_01000).
* Biotinyl-5'-AMP <=> Holo-[carboxylase]. Biotinyl-5'-AMP + Apo-[carboxylase] <=> AMP + Holo-[carboxylase] (R05145, EC 6.3.4.15). Catalysed by BirA family transcriptional regulator, biotin operon repressor / biotin---[acetyl-CoA-carboxylase] ligase: birA.
* (S)-Allantoin <=> (R)(-)-Allantoin (R03925, EC 5.1.99.3). Catalysed by allantoin racemase: SFHH103_05776, SFHH103_05867.
* (S)-Ureidoglycine <=> (S)-Ureidoglycolate. (S)-Ureidoglycine + H2O <=> (S)-Ureidoglycolate + Ammonia (R05554, EC 3.5.3.26). Catalysed by (S)-ureidoglycine aminohydrolase: SFHH103_05185.
* (S)-Ureidoglycolate <=> Urea. (S)-Ureidoglycolate <=> Glyoxylate + Urea (R00776, EC 4.3.2.3). Catalysed by ureidoglycolate lyase: allA (SFHH103_02263), SFHH103_05193.
* Urea <=> HCO3-. Urea + 2 H2O <=> HCO3- + 2 Ammonia (R13420, EC 3.5.1.5). Catalysed by urease subunit alpha: ureC (SFHH103_02362); urease subunit beta: ureB (SFHH103_02365); urease subunit gamma: ureA (SFHH103_02367).
* HCO3- <=> CO2. HCO3- + H+ <=> CO2 + H2O (R10092, EC 4.2.1.1). Catalysed by carbonic anhydrase: SFHH103_03471; carbonic anhydrase: ecaA (SFHH103_05147).
* Maltose <=> D-Glucose. Maltose + H2O <=> 2 D-Glucose (R00028, EC 3.2.1.20). Catalysed by alpha-glucosidase: agla1, agla3.
* S-Adenosyl-L-homocysteine <=> S-Inosyl-L-homocysteine. S-Adenosyl-L-homocysteine + H2O <=> S-Inosyl-L-homocysteine + Ammonia (R00193, EC 3.5.4.28). Catalysed by 5-methylthioadenosine/S-adenosylhomocysteine deaminase: SFHH103_06659, SFHH103_06662, SFHH103_06666.
* 4a-Hydroxytetrahydrobiopterin <=> Dihydrobiopterin. 4a-Hydroxytetrahydrobiopterin <=> Dihydrobiopterin + H2O (R04734, EC 4.2.1.96). Catalysed by 4a-hydroxytetrahydrobiopterin dehydratase: phhB (SFHH103_03268).
* Tetrahydrobiopterin <=> 7,8-Dihydrobiopterin. Tetrahydrobiopterin + NADP+ <=> 7,8-Dihydrobiopterin + NADPH + H+ (R11765, EC 1.5.1.3). Catalysed by dihydrofolate reductase: folA.
* L-Ornithine <=> L-Proline. L-Ornithine <=> L-Proline + Ammonia (R00671, EC 4.3.1.12). Catalysed by ornithine cyclodeaminase: ocd1 (SFHH103_05325).
* Naringenin <=> Naringenin 7-O-beta-D-glucoside. Naringenin 7-O-beta-D-glucoside + H2O <=> Naringenin + beta-D-Glucose (R13081, EC 3.2.1.21). Catalysed by beta-glucosidase: SFHH103_02955.
* (S)-4-Hydroxymandelonitrile <=> Dhurrin. Dhurrin + H2O <=> (S)-4-Hydroxymandelonitrile + beta-D-Glucose (R10035, EC 3.2.1.21). Catalysed by beta-glucosidase: SFHH103_02955.
* Galactosylceramide <=> Sulfatide. Sulfatide + H2O <=> Galactosylceramide + Sulfate (R04856, EC 3.1.6.1). Catalysed by arylsulfatase: SFHH103_06416.
* Reduced FMN <=> FMN. Reduced FMN + NADP+ <=> FMN + NADPH + H+ (R05706, EC 1.5.1.38). Catalysed by FMN reductase: SFHH103_02549, SFHH103_06758.
* Reduced FMN <=> Dimethylbenzimidazole. Reduced FMN + Oxygen <=> Dimethylbenzimidazole + D-Erythrose 4-phosphate + H2O (R09083, EC 1.13.11.79). Catalysed by 5,6-dimethylbenzimidazole synthase: SFHH103_01574.
* Reduced FMN <=> Prenylated FMNH2. Dimethylallyl phosphate + Reduced FMN <=> Prenylated FMNH2 + Orthophosphate (R11225, EC 2.5.1.129). Catalysed by flavin prenyltransferase: ubiX.
* 2-Hydroxyhepta-2,4-dienedioate <=> 2,4-Dihydroxyhept-2-enedioate. 2-Hydroxyhepta-2,4-dienedioate + H2O <=> 2,4-Dihydroxyhept-2-enedioate (R06897, EC 4.2.1.-). Catalysed by 2-oxo-hept-3-ene-1,7-dioate hydratase: hpaH (SFHH103_05215).
* 2-Oxohept-3-enedioate <=> 2,4-Dihydroxyhept-2-enedioate. 2-Oxohept-3-enedioate + H2O <=> 2,4-Dihydroxyhept-2-enedioate (R04132, EC 4.2.1.-). Catalysed by 2-oxo-hept-3-ene-1,7-dioate hydratase: hpaH.
* Formaldehyde <=> Formate. Formaldehyde + NAD+ + H2O <=> Formate + NADH + H+ (R00604, EC 1.2.1.46). Catalysed by glutathione-independent formaldehyde dehydrogenase: fdhA (SFHH103_02481).
* Formaldehyde <=> S-(Hydroxymethyl)glutathione. Glutathione + Formaldehyde <=> S-(Hydroxymethyl)glutathione (R06982, EC 4.4.1.22). Catalysed by S-(hydroxymethyl)glutathione synthase: SFHH103_01861, SFHH103_05888.
* S-(Hydroxymethyl)glutathione <=> S-Formylglutathione. S-(Hydroxymethyl)glutathione + NAD+ <=> S-Formylglutathione + NADH + H+ (R06983, EC 1.1.1.284). Catalysed by S-(hydroxymethyl)glutathione dehydrogenase / alcohol dehydrogenase: adhc1, adhC4, adhI1, SFHH103_05907.
* S-Formylglutathione <=> Formate. S-Formylglutathione + H2O <=> Formate + Glutathione (R00527, EC 3.1.2.12). Catalysed by S-formylglutathione hydrolase: SFHH103_01109, SFHH103_05906.
* Methylamine <=> N-Methyl-L-glutamate. Methylamine + L-Glutamate <=> Ammonia + N-Methyl-L-glutamate (R01586, EC 2.1.1.21). Catalysed by methylamine---glutamate N-methyltransferase subunit A: glxB (SFHH103_06336); methylamine---glutamate N-methyltransferase subunit B: glxC (SFHH103_06335); methylamine---glutamate N-methyltransferase subunit C: glxD (SFHH103_06334).
* N-Methyl-L-glutamate <=> Formaldehyde. N-Methyl-L-glutamate + Acceptor + H2O <=> L-Glutamate + Formaldehyde + Reduced acceptor (R00609, EC 1.5.99.5). Catalysed by methylglutamate dehydrogenase subunit A: soxB (SFHH103_06340); methylglutamate dehydrogenase subunit B: soxD (SFHH103_06341); methylglutamate dehydrogenase subunit C: soxA (SFHH103_06342); methylglutamate dehydrogenase subunit D: soxG (SFHH103_06343).
* D-Galacturonate <=> D-Galactaro-1,5-lactone. D-Galacturonate + NAD+ <=> D-Galactaro-1,5-lactone + NADH + H+ (R10841, EC 1.1.1.203). Catalysed by uronate dehydrogenase: SFHH103_05012, SFHH103_06458.
* D-Galactaro-1,4-lactone <=> 5-Dehydro-4-deoxy-D-glucarate (R10847, EC 5.5.1.27). Catalysed by D-galactarolactone cycloisomerase: SFHH103_05618.
* Molybdoenzyme molybdenum cofactor <=> Guanylyl molybdenum cofactor. Molybdoenzyme molybdenum cofactor + GTP <=> Guanylyl molybdenum cofactor + Diphosphate (R11581, EC 2.7.7.77). Catalysed by molybdenum cofactor guanylyltransferase: mobA (SFHH103_01595).
* Molybdoenzyme molybdenum cofactor <=> Cytidylyl molybdenum cofactor. Molybdoenzyme molybdenum cofactor + CTP <=> Cytidylyl molybdenum cofactor + Diphosphate (R11582, EC 2.7.7.76). Catalysed by molybdenum cofactor cytidylyltransferase: SFHH103_01418.
* 5-Oxoproline <=> L-Glutamate. ATP + 5-Oxoproline + 2 H2O <=> ADP + Orthophosphate + L-Glutamate (R00251, EC 3.5.2.9). Catalysed by 5-oxoprolinase (ATP-hydrolysing): SFHH103_06797; 5-oxoprolinase (ATP-hydrolysing) subunit A: SFHH103_02524, SFHH103_06780; 5-oxoprolinase (ATP-hydrolysing) subunit C: SFHH103_02522, SFHH103_06779.
* Propanoate <=> Propanoyl-CoA. ATP + Propanoate + CoA <=> AMP + Diphosphate + Propanoyl-CoA (R00925, EC 6.2.1.1, 6.2.1.17). Catalysed by acetyl-CoA synthetase: acsa3, acsa5; propionyl-CoA synthetase: SFHH103_03486.
* Propanoate <=> Propanoyl-CoA. Acetyl-CoA + Propanoate <=> Acetate + Propanoyl-CoA (R00928, EC 2.8.3.1). Catalysed by propionate CoA-transferase: SFHH103_03457.
* Propanoate <=> Propanoyl phosphate. ATP + Propanoate <=> ADP + Propanoyl phosphate (R01353, EC 2.7.2.1). Catalysed by acetate kinase: SFHH103_02745, ackA.
* myo-Inositol 4-phosphate <=> myo-Inositol. myo-Inositol 4-phosphate + H2O <=> myo-Inositol + Orthophosphate (R01186, EC 3.1.3.25). Catalysed by myo-inositol-1(or 4)-monophosphatase: SFHH103_00490, suhB, SFHH103_05594.
* Glycerone <=> Glycerone phosphate. Phosphoenolpyruvate + Glycerone <=> Pyruvate + Glycerone phosphate (R01012, EC 2.7.1.121). Catalysed by phosphoenolpyruvate---glycerone phosphotransferase subunit DhaK: SFHH103_03743; phosphoenolpyruvate---glycerone phosphotransferase subunit DhaL: SFHH103_03738; phosphoenolpyruvate---glycerone phosphotransferase subunit DhaM: SFHH103_03739.
* 4-Aminobutyraldehyde <=> 4-Aminobutanoate. 4-Aminobutyraldehyde + NADP+ + H2O <=> 4-Aminobutanoate + NADPH + H+ (R01986, EC 1.2.1.3). Catalysed by aldehyde dehydrogenase (NAD+): SFHH103_02402, SFHH103_05767, SFHH103_06186, SFHH103_06568.
* 4-Aminobutyraldehyde <=> 4-Aminobutanoate. 4-Aminobutyraldehyde + NAD+ + H2O <=> 4-Aminobutanoate + NADH + H+ (R02549, EC 1.2.1.19, 1.2.1.3). Catalysed by aldehyde dehydrogenase (NAD+): SFHH103_02402, SFHH103_05767, SFHH103_06186, SFHH103_06568; aminobutyraldehyde dehydrogenase: SFHH103_02070.
* Putrescine <=> 4-Aminobutyraldehyde. Putrescine + Pyruvate <=> 4-Aminobutyraldehyde + L-Alanine (R08714, EC 2.6.1.113). Catalysed by putrescine---pyruvate transaminase: SFHH103_06196.
* 3,4-Dihydroxymandelaldehyde <=> 3,4-Dihydroxyphenylethyleneglycol. 3,4-Dihydroxyphenylethyleneglycol + NAD+ <=> 3,4-Dihydroxymandelaldehyde + NADH + H+ (R04880, EC 1.1.1.1). Catalysed by alcohol dehydrogenase: adh1; S-(hydroxymethyl)glutathione dehydrogenase / alcohol dehydrogenase: adhc1, adhC4, adhI1, SFHH103_05907; alcohol dehydrogenase, propanol-preferring: adha1, adha3.
* Creatinine <=> Creatine. Creatinine + H2O <=> Creatine (R01884, EC 3.5.2.10). Catalysed by creatinine amidohydrolase: SFHH103_02930.
* Creatinine <=> N-Methylhydantoin. Creatinine + H2O <=> N-Methylhydantoin + Ammonia (R02922, EC 3.5.4.21). Catalysed by cytosine/creatinine deaminase: codA.
* N-Methylhydantoin <=> N-Carbamoylsarcosine. ATP + N-Methylhydantoin + 2 H2O <=> ADP + Orthophosphate + N-Carbamoylsarcosine (R03187, EC 3.5.2.14). Catalysed by N-methylhydantoinase A: SFHH103_03610, hyuA (SFHH103_06183), hyuA (SFHH103_06455); N-methylhydantoinase B: SFHH103_03611, hyuB (SFHH103_06184), hyuB (SFHH103_06456).
* L-Glutamate 5-semialdehyde <=> L-Glutamate. L-Glutamate 5-semialdehyde + NAD+ + H2O <=> L-Glutamate + NADH + H+ (R00245, EC 1.2.1.88). Catalysed by RHH-type transcriptional regulator, proline utilization regulon repressor / proline dehydrogenase / delta 1-pyrroline-5-carboxylate dehydrogenase: putA.
* 3'-Phosphoadenylyl sulfate <=> Adenylyl sulfate. 3'-Phosphoadenylyl sulfate + H2O <=> Adenylyl sulfate + Orthophosphate (R00508, EC 3.1.3.7). Catalysed by 3'(2'), 5'-bisphosphate nucleotidase: SFHH103_02382, SFHH103_05962.
* Parapyruvate <=> Pyruvate. Parapyruvate <=> 2 Pyruvate (R00008, EC 4.1.3.17). Catalysed by 4-hydroxy-4-methyl-2-oxoglutarate aldolase: SFHH103_02505, SFHH103_06788.
* Galactitol <=> D-Tagatose. Galactitol + NAD+ <=> D-Tagatose + NADH + H+ (R02928, EC 1.1.1.16). Catalysed by galactitol 2-dehydrogenase / sorbitol dehydrogenase: SFHH103_02335.
* D-Galactose <=> D-Galactono-1,4-lactone. D-Galactose + NAD+ <=> D-Galactono-1,4-lactone + NADH + H+ (R01094, EC 1.1.1.48). Catalysed by D-galactose 1-dehydrogenase: gal (SFHH103_00835); galactose dehydrogenase: fabg1 (SFHH103_00504).
* D-Galactose <=> D-Galactono-1,4-lactone. D-Galactose + NADP+ <=> D-Galactono-1,4-lactone + NADPH + H+ (R01097, EC 1.1.1.120, 1.1.1.48). Catalysed by D-galactose 1-dehydrogenase: gal; galactose dehydrogenase: fabg1.
* UDP-L-arabinose <=> UDP-L-arabinofuranose (R09009, EC 5.4.99.9). Catalysed by UDP-galactopyranose mutase: glf.
* Arabinan <=> L-Arabinose. Arabinan + H2O <=> Arabinan + L-Arabinose (R01762, EC 3.2.1.55). Catalysed by alpha-L-arabinofuranosidase: abfA (SFHH103_04110).
* Lactose <=> alpha-D-Glucose + D-Galactose. Lactose + H2O <=> alpha-D-Glucose + D-Galactose (R01678, EC 3.2.1.23). Catalysed by beta-galactosidase: bgaL (SFHH103_06498).
* Raffinose <=> Sucrose. Raffinose + H2O <=> D-Galactose + Sucrose (R01103, EC 3.2.1.22). Catalysed by alpha-galactosidase: melA (SFHH103_06487), SFHH103_06492.
* Raffinose <=> Melibiose. Raffinose + H2O <=> Melibiose + D-Fructose (R02410, EC 3.2.1.26). Catalysed by beta-fructofuranosidase: SFHH103_06031.
* Melibiose <=> D-Glucose. Melibiose + H2O <=> D-Galactose + D-Glucose (R01101, EC 3.2.1.22). Catalysed by alpha-galactosidase: melA, SFHH103_06492.
* Stachyose <=> D-Gal alpha 1->6D-Gal alpha 1->6D-Glucose. Stachyose + H2O <=> D-Gal alpha 1->6D-Gal alpha 1->6D-Glucose + D-Fructose (R03635, EC 3.2.1.26). Catalysed by beta-fructofuranosidase: SFHH103_06031.
* D-Gal alpha 1->6D-Gal alpha 1->6D-Glucose <=> D-Galactose. D-Gal alpha 1->6D-Gal alpha 1->6D-Glucose + H2O <=> D-Galactose + Melibiose (R05549, EC 3.2.1.22). Catalysed by alpha-galactosidase: melA, SFHH103_06492.
* Raffinose <=> Stachyose. Stachyose + H2O <=> Raffinose + D-Galactose (R03634, EC 3.2.1.22). Catalysed by alpha-galactosidase: melA, SFHH103_06492.
* sn-Glycerol 3-phosphate <=> Glycerone phosphate. sn-Glycerol 3-phosphate + NAD+ <=> Glycerone phosphate + NADH + H+ (R00842, EC 1.1.1.94). Catalysed by glycerol-3-phosphate dehydrogenase (NAD(P)+): gpsA (SFHH103_03236).
* sn-Glycerol 3-phosphate <=> Glycerone phosphate. sn-Glycerol 3-phosphate + NADP+ <=> Glycerone phosphate + NADPH + H+ (R00844, EC 1.1.1.94). Catalysed by glycerol-3-phosphate dehydrogenase (NAD(P)+): gpsA.
* sn-Glycerol 3-phosphate <=> Glycerol. ATP + Glycerol <=> ADP + sn-Glycerol 3-phosphate (R00847, EC 2.7.1.30). Catalysed by glycerol kinase: glpK (SFHH103_02254), glpK (SFHH103_05821).
* sn-Glycerol 3-phosphate <=> Glycerone phosphate. sn-Glycerol 3-phosphate + FAD <=> Glycerone phosphate + FADH2 (R00848, EC 1.1.5.3). Catalysed by glycerol-3-phosphate dehydrogenase: glpD (SFHH103_03122).
* sn-Glycerol 3-phosphate <=> 1-Acyl-sn-glycerol 3-phosphate. Acyl phosphate + sn-Glycerol 3-phosphate <=> 1-Acyl-sn-glycerol 3-phosphate + Orthophosphate (R12241, EC 2.3.1.275). Catalysed by acyl phosphate:glycerol-3-phosphate acyltransferase: SFHH103_01024.
* 1,2-Diacyl-sn-glycerol <=> Phosphatidate. ATP + 1,2-Diacyl-sn-glycerol <=> ADP + Phosphatidate (R02240, EC 2.7.1.107). Catalysed by diacylglycerol kinase (ATP): dgkA (SFHH103_01610).
* N-Acetyl-D-glucosamine 6-phosphate <=> D-Glucosamine 6-phosphate. N-Acetyl-D-glucosamine 6-phosphate + H2O <=> D-Glucosamine 6-phosphate + Acetate (R02059, EC 3.5.1.25). Catalysed by N-acetylglucosamine-6-phosphate deacetylase: nagA (SFHH103_03709).
* N-Acetyl-D-glucosamine 6-phosphate <=> N-Acetylmuramic acid 6-phosphate. (R)-Lactate + N-Acetyl-D-glucosamine 6-phosphate <=> N-Acetylmuramic acid 6-phosphate + H2O (R08555, EC 4.2.1.126). Catalysed by N-acetylmuramic acid 6-phosphate etherase: murQ (SFHH103_03705).
* Lactosylceramide <=> Globotriaosylceramide. H2O + Globotriaosylceramide <=> D-Galactose + Lactosylceramide (R05961, EC 3.2.1.22). Catalysed by alpha-galactosidase: melA, SFHH103_06492.
* Globotriaosylceramide <=> Globoside. H2O + Globoside <=> N-Acetyl-D-galactosamine + Globotriaosylceramide (R05963, EC 3.2.1.52). Catalysed by hexosaminidase: SFHH103_05730.
* GM3 <=> GM2. GM2 + H2O <=> GM3 + N-Acetyl-D-galactosamine (R06004, EC 3.2.1.52). Catalysed by hexosaminidase: SFHH103_05730.
* Pectate <=> 4-(4-Deoxy-alpha-D-gluc-4-enuronosyl)-D-galacturonate. Pectate <=> 4-(4-Deoxy-alpha-D-gluc-4-enuronosyl)-D-galacturonate + Pectate (R02361, EC 4.2.2.2). Catalysed by pectate lyase: SFHH103_05854.
* 5-Dehydro-4-deoxy-D-glucuronate <=> (4S)-4,6-Dihydroxy-2,5-dioxohexanoate (R04383, EC 5.3.1.17). Catalysed by 4-deoxy-L-threo-5-hexosulose-uronate ketol-isomerase: kduI (SFHH103_05450).
* CDP-diacylglycerol <=> Phosphatidylglycerophosphate. CDP-diacylglycerol + sn-Glycerol 3-phosphate <=> CMP + Phosphatidylglycerophosphate (R01801, EC 2.7.8.5). Catalysed by CDP-diacylglycerol---glycerol-3-phosphate 3-phosphatidyltransferase: pgsA (SFHH103_00848).
* Cardiolipin <=> Phosphatidylglycerol. 2 Phosphatidylglycerol <=> Cardiolipin + Glycerol (R07390, EC 2.7.8.-). Catalysed by cardiolipin synthase A/B: SFHH103_01242.
* Cardiolipin <=> Phosphatidylglycerol. Phosphatidylglycerol + Phosphatidylethanolamine <=> Cardiolipin + Ethanolamine (R11062, EC 2.7.8.-). Catalysed by cardiolipin synthase C: SFHH103_00972.
* D-Glucose 6-phosphate <=> D-Glucose. ATP + D-Glucose <=> ADP + D-Glucose 6-phosphate (R00299, EC 2.7.1.2). Catalysed by glucokinase: glk.
* D-Glucose 6-phosphate <=> D-Fructose 6-phosphate (R00771, EC 5.3.1.9). Catalysed by glucose-6-phosphate isomerase: pgi.
* D-Ornithine <=> 5-Amino-2-oxopentanoic acid. D-Ornithine + 2-Oxo acid <=> 5-Amino-2-oxopentanoic acid + D-Amino acid (R02459, EC 2.6.1.21). Catalysed by D-alanine transaminase: SFHH103_01186.
* Lactosylceramide <=> Glucosylceramide. Lactosylceramide + H2O <=> Glucosylceramide + D-Galactose (R03355, EC 3.2.1.23). Catalysed by beta-galactosidase: bgaL.
* Lactosylceramide sulfate <=> Gangliotriaosylceramide-II3 sulfate. Gangliotriaosylceramide-II3 sulfate + H2O <=> Lactosylceramide sulfate + N-Acetyl-D-galactosamine (R12963, EC 3.2.1.52). Catalysed by hexosaminidase: SFHH103_05730.
* Glutathione <=> Cys-Gly. Glutathione + H2O <=> Cys-Gly + L-Glutamate (R00494, EC 3.4.19.13). Catalysed by gamma-glutamyltranspeptidase / glutathione hydrolase: SFHH103_02530, ggt (SFHH103_05103), SFHH103_06807.
* Cys-Gly <=> Glycine + L-Cysteine. Cys-Gly + H2O <=> L-Cysteine + Glycine (R00899, EC 3.4.11.1, 3.4.11.2). Catalysed by leucyl aminopeptidase: pepA (SFHH103_00833), SFHH103_03648; aminopeptidase N: pepN (SFHH103_00723).
* Glutathione <=> (5-L-Glutamyl)-L-amino acid. Glutathione + L-Amino acid <=> Cys-Gly + (5-L-Glutamyl)-L-amino acid (R01262, EC 2.3.2.2). Catalysed by gamma-glutamyltranspeptidase / glutathione hydrolase: SFHH103_02530, ggt, SFHH103_06807.
* Glutathione <=> R-S-Glutathione. RX + Glutathione <=> Halide + R-S-Glutathione (R03522, EC 2.5.1.18). Catalysed by glutathione S-transferase: gst3 (SFHH103_00517), gst5 (SFHH103_00648), gst9 (SFHH103_00652), ureX (SFHH103_00852), gstA (SFHH103_01880), SFHH103_01898, SFHH103_01964, gst13 (SFHH103_03294), SFHH103_03877, gst4 (SFHH103_03898), SFHH103_05133, SFHH103_06046, gst (SFHH103_06190).
* R-S-Glutathione <=> R-S-Cysteinylglycine. R-S-Glutathione + H2O <=> R-S-Cysteinylglycine + L-Glutamate (R03916, EC 2.3.2.2). Catalysed by gamma-glutamyltranspeptidase / glutathione hydrolase: SFHH103_02530, ggt, SFHH103_06807.
* R-S-Cysteinylglycine <=> S-Substituted L-cysteine. R-S-Cysteinylglycine + H2O <=> S-Substituted L-cysteine + Glycine (R04951, EC 3.4.11.1, 3.4.11.2). Catalysed by leucyl aminopeptidase: pepA, SFHH103_03648; aminopeptidase N: pepN.
* Glutathione disulfide <=> Glutathione. 2 Glutathione + NADP+ <=> Glutathione disulfide + NADPH + H+ (R00115, EC 1.8.1.7). Catalysed by glutathione reductase (NADPH): gor (SFHH103_01581).
* Glutathione <=> 5-Oxoproline + Cys-Gly. Glutathione <=> Cys-Gly + 5-Oxoproline (R11861, EC 4.3.2.7). Catalysed by glutathione-specific gamma-glutamylcyclotransferase: chaC (SFHH103_02630), SFHH103_03937.
* Glutathione disulfide <=> Glutathione. 2 Glutathione + ROOH <=> Glutathione disulfide + H2O + ROH (R12578, EC 1.11.1.27). Catalysed by glutaredoxin/glutathione-dependent peroxiredoxin: SFHH103_00592.
* L-Fuculose 1-phosphate <=> Glycerone phosphate. L-Fuculose 1-phosphate <=> Glycerone phosphate + (S)-Lactaldehyde (R02262, EC 4.1.2.17). Catalysed by L-fuculose-phosphate aldolase: fucA.
* L-Fucose <=> L-Fucono-1,5-lactone. L-Fucose + NAD+ <=> L-Fucono-1,5-lactone + NADH + H+ (R08926, EC 1.1.1.122). Catalysed by D-threo-aldose 1-dehydrogenase: SFHH103_03517.
* L-Fucono-1,5-lactone <=> L-Fuconate. L-Fucono-1,5-lactone + H2O <=> L-Fuconate (R10689, EC 3.1.1.120). Catalysed by L-fucono-1,5-lactonase: SFHH103_03522.
* (R)-2,3-Dihydroxypropane-1-sulfonate <=> (2R)-3-Sulfolactate. (R)-2,3-Dihydroxypropane-1-sulfonate + 2 NAD+ + H2O <=> (2R)-3-Sulfolactate + 2 NADH + 2 H+ (R09545, EC 1.1.1.308). Catalysed by sulfopropanediol 3-dehydrogenase: hisD2 (SFHH103_01284).
* Nitroalkane <=> Nitrite. Ethylnitronate + Oxygen + Reduced FMN <=> Acetaldehyde + Nitrite + FMN + H2O (R00025, EC 1.13.12.16). Catalysed by nitronate monooxygenase: SFHH103_00162.
* Peptide <=> L-Proline. Peptide + H2O <=> L-Proline + Peptide (R00135, EC 3.4.11.5). Catalysed by proline iminopeptidase: pip1 (SFHH103_00797).
* (R)-Malate <=> Pyruvate. (R)-Malate + NAD+ <=> Pyruvate + CO2 + NADH + H+ (R00215, EC 1.1.1.83). Catalysed by tartrate dehydrogenase/decarboxylase / D-malate dehydrogenase: SFHH103_06187.
* 4-Carboxy-4-hydroxy-2-oxoadipate <=> Oxaloacetate. 4-Carboxy-4-hydroxy-2-oxoadipate <=> Oxaloacetate + Pyruvate (R00350, EC 4.1.3.17). Catalysed by 4-hydroxy-4-methyl-2-oxoglutarate aldolase: SFHH103_02505, SFHH103_06788.
* 4-Hydroxy-2-oxoglutarate <=> Glyoxylate. 4-Hydroxy-2-oxoglutarate <=> Pyruvate + Glyoxylate (R00470, EC 4.1.3.42). Catalysed by 2-dehydro-3-deoxyphosphogluconate aldolase / (4S)-4-hydroxy-2-oxoglutarate aldolase: SFHH103_02944.
* Nitrile <=> Ammonia. Nitrile + 2 H2O <=> Carboxylate + Ammonia (R00540, EC 3.5.5.1). Catalysed by nitrilase: nit.
* L-Asparagine <=> L-Aspartate. ATP + L-Aspartate + L-Glutamine + H2O <=> AMP + Diphosphate + L-Asparagine + L-Glutamate (R00578, EC 6.3.5.4). Catalysed by asparagine synthase (glutamine-hydrolysing): asnB (SFHH103_05291), SFHH103_05961.
* ITP <=> IMP. ITP + H2O <=> IMP + Diphosphate (R00720, EC 3.6.1.66). Catalysed by XTP/dITP diphosphohydrolase: rdgB; nucleoside triphosphate diphosphatase: mazG.
* ITP <=> IDP. ATP + IDP <=> ADP + ITP (R00722, EC 2.7.4.6). Catalysed by nucleoside-diphosphate kinase: ndk.
* Ethanol <=> Acetaldehyde. Ethanol + NADP+ <=> Acetaldehyde + NADPH + H+ (R00746, EC 1.1.1.2). Catalysed by alcohol dehydrogenase (NADP+): adhc3 (SFHH103_02659).
* Ethanol <=> Acetaldehyde. Ethanol + NAD+ <=> Acetaldehyde + NADH + H+ (R00754, EC 1.1.1.1). Catalysed by alcohol dehydrogenase: adh1; S-(hydroxymethyl)glutathione dehydrogenase / alcohol dehydrogenase: adhc1, adhC4, adhI1, SFHH103_05907; alcohol dehydrogenase, propanol-preferring: adha1, adha3.
* Mannitol <=> D-Fructose. Mannitol + NAD+ <=> D-Fructose + NADH + H+ (R00868, EC 1.1.1.67). Catalysed by mannitol 2-dehydrogenase: SFHH103_02334.
* D-Sorbitol <=> D-Fructose. D-Sorbitol + NAD+ <=> D-Fructose + NADH + H+ (R00875, EC 1.1.1.-). Catalysed by galactitol 2-dehydrogenase / sorbitol dehydrogenase: SFHH103_02335.
* D-Ribose <=> D-Ribose 5-phosphate. ATP + D-Ribose <=> ADP + D-Ribose 5-phosphate (R01051, EC 2.7.1.15). Catalysed by ribokinase: SFHH103_00054, SFHH103_05765.
* O-Acetyl-L-homoserine <=> L-Homocysteine. O-Acetyl-L-homoserine + Hydrogen sulfide <=> L-Homocysteine + Acetate (R01287, EC 2.5.1.49). Catalysed by O-acetylhomoserine (thiol)-lyase: cysd3, metY.
* Acyl-[acyl-carrier protein] <=> trans-2,3-Dehydroacyl-[acyl-carrier protein]. Acyl-[acyl-carrier protein] + NADP+ <=> trans-2,3-Dehydroacyl-[acyl-carrier protein] + NADPH + H+ (R01404, EC 1.3.1.10). Catalysed by enoyl-[acyl-carrier protein] reductase I: fabi1, fabi3, fabI.
* 5-Methylcytosine <=> Thymine. 5-Methylcytosine + H2O <=> Thymine + Ammonia (R01411, EC 3.5.4.1). Catalysed by cytosine/creatinine deaminase: codA.
* 1,4-beta-D-Xylan <=> D-Xylose. D-Xylose + 1,4-beta-D-Xylan <=> 1,4-beta-D-Xylan + H2O (R01433, EC 3.2.1.37). Catalysed by xylan 1,4-beta-xylosidase: xynB (SFHH103_01702).
* D-Xylose <=> D-Xylulose (R01432, EC 5.3.1.5). Catalysed by xylose isomerase: xylA.
* Cob(I)alamin <=> Cobamide coenzyme. ATP + Cob(I)alamin <=> Triphosphate + Cobamide coenzyme (R01492, EC 2.5.1.17). Catalysed by cob(I)alamin adenosyltransferase: SFHH103_02612; cob(I)alamin adenosyltransferase: cobO.
* Deoxycytidine <=> dCMP. dCMP + H2O <=> Deoxycytidine + Orthophosphate (R01664, EC 3.1.3.5, 3.1.3.89). Catalysed by 5'/3'-nucleotidase: surE; 5'-nucleotidase: SFHH103_00785; 5'-nucleotidase / UDP-sugar diphosphatase: SFHH103_02859.
* Pyridoxal <=> Pyridoxamine. Pyridoxamine + H2O + Oxygen <=> Pyridoxal + Ammonia + Hydrogen peroxide (R01710, EC 1.4.3.5). Catalysed by pyridoxamine 5'-phosphate oxidase: pdxH.
* Pyridoxal <=> Pyridoxine. Pyridoxine + Oxygen <=> Pyridoxal + Hydrogen peroxide (R01711, EC 1.4.3.5). Catalysed by pyridoxamine 5'-phosphate oxidase: pdxH.
* (R)-S-Lactoylglutathione <=> (R)-Lactate. (R)-S-Lactoylglutathione + H2O <=> Glutathione + (R)-Lactate (R01736, EC 3.1.2.6). Catalysed by hydroxyacylglutathione hydrolase: SFHH103_02146.
* O-Acetyl-L-homoserine <=> L-Homoserine. Acetyl-CoA + L-Homoserine <=> CoA + O-Acetyl-L-homoserine (R01776, EC 2.3.1.31). Catalysed by homoserine O-succinyltransferase/O-acetyltransferase: metA.
* Quinate <=> 3-Dehydroquinate. Quinate + NAD+ <=> 3-Dehydroquinate + NADH + H+ (R01872, EC 1.1.1.24). Catalysed by quinate/shikimate dehydrogenase (NAD+): SFHH103_06819.
* D-Glucosamine <=> D-Glucosamine 6-phosphate. ATP + D-Glucosamine <=> ADP + D-Glucosamine 6-phosphate (R01961, EC 2.7.1.8). Catalysed by glucosamine kinase: SFHH103_03706.
* O-Acetyl-L-homoserine <=> L-Homocysteine. O-Acetyl-L-homoserine + Thiosulfate + Thioredoxin + H+ <=> L-Homocysteine + Sulfite + Thioredoxin disulfide + Acetate (R02026). Catalysed by O-acetylhomoserine (thiol)-lyase: cysd3, metY.
* Imidazole-4-acetaldehyde <=> Imidazole-4-acetate. Imidazole-4-acetaldehyde + NAD+ + H2O <=> Imidazole-4-acetate + NADH + H+ (R04065, EC 1.2.1.3). Catalysed by aldehyde dehydrogenase (NAD+): SFHH103_02402, SFHH103_05767, SFHH103_06186, SFHH103_06568.
* Mannitol <=> D-Mannitol 1-phosphate. D-Mannitol 1-phosphate + H2O <=> Mannitol + Orthophosphate (R02167, EC 3.1.3.22). Catalysed by mannitol-1-/sugar-/sorbitol-6-phosphatase: SFHH103_05636.
* (S)-Lactaldehyde <=> (S)-Lactate. (S)-Lactaldehyde + NAD+ + H2O <=> (S)-Lactate + NADH + H+ (R01446, EC 1.2.1.22). Catalysed by lactaldehyde dehydrogenase / glycolaldehyde dehydrogenase: SFHH103_05615.
* Nicotinamide-beta-riboside <=> Nicotinamide. Nicotinamide-beta-riboside + Orthophosphate <=> Nicotinamide + alpha-D-Ribose 1-phosphate (R02294, EC 2.4.2.1). Catalysed by purine-nucleoside phosphorylase: deoD.
* Nicotinamide-beta-riboside <=> Nicotinamide D-ribonucleotide. Nicotinamide D-ribonucleotide + H2O <=> Nicotinamide-beta-riboside + Orthophosphate (R02323, EC 3.1.3.5). Catalysed by 5'/3'-nucleotidase: surE; 5'-nucleotidase / UDP-sugar diphosphatase: SFHH103_02859.
* Nicotinamide D-ribonucleotide <=> NAD+. NAD+ + H2O <=> AMP + Nicotinamide D-ribonucleotide (R00103, EC 3.6.1.22, 3.6.1.9). Catalysed by NAD+ diphosphatase: SFHH103_03790; nucleoside triphosphate diphosphatase: mazG.
* Nicotinamide D-ribonucleotide <=> NAD+. ATP + Nicotinamide D-ribonucleotide <=> Diphosphate + NAD+ (R00137, EC 2.7.7.18). Catalysed by nicotinate-nucleotide adenylyltransferase: nadD.
* Nicotinamide D-ribonucleotide <=> Nicotinate D-ribonucleotide. Nicotinamide D-ribonucleotide + H2O <=> Nicotinate D-ribonucleotide + Ammonia (R02322, EC 3.5.1.42). Catalysed by nicotinamide-nucleotide amidase: cinA (SFHH103_01179).
* L-Rhamnose <=> L-Rhamnulose (R02437, EC 5.3.1.14). Catalysed by L-rhamnose isomerase / sugar isomerase: rhaI (SFHH103_00281).
* Deoxycytidine <=> Deoxyuridine. Deoxycytidine + H2O <=> Deoxyuridine + Ammonia (R02485, EC 3.5.4.5). Catalysed by cytidine deaminase: SFHH103_03626.
* Deoxyuridine <=> dUMP. ATP + Deoxyuridine <=> ADP + dUMP (R02099, EC 2.7.1.21). Catalysed by thymidine kinase: tdk.
* Deoxyuridine <=> dUMP. dUMP + H2O <=> Deoxyuridine + Orthophosphate (R02102, EC 3.1.3.5, 3.1.3.89). Catalysed by 5'/3'-nucleotidase: surE; 5'-nucleotidase: SFHH103_00785; 5'-nucleotidase / UDP-sugar diphosphatase: SFHH103_02859.
* Deoxyuridine <=> Uracil. Deoxyuridine + Orthophosphate <=> Uracil + 2-Deoxy-D-ribose 1-phosphate (R02484, EC 2.4.2.4, 2.4.2.1). Catalysed by thymidine phosphorylase: deoA; purine-nucleoside phosphorylase: deoD.
* (R)-Lactaldehyde <=> Methylglyoxal. (R)-Lactaldehyde + NAD+ <=> Methylglyoxal + NADH + H+ (R02527, EC 1.1.1.79). Catalysed by glyoxylate/hydroxypyruvate reductase: SFHH103_03651, SFHH103_06180.
* (R)-S-Lactoylglutathione <=> Methylglyoxal. (R)-S-Lactoylglutathione <=> Glutathione + Methylglyoxal (R02530, EC 4.4.1.5). Catalysed by lactoylglutathione lyase: gloA (SFHH103_01307), SFHH103_03300, SFHH103_05742.
